Pyrimidine metabolism in Sphingomonas sp.
Subsystem of Sphingomonas_sp__MAG_02__testmultiplegenomes_RAST_fbamodel_SEED_model (TheMEMOLab/SalmonMicrobialGenomeAtlas_SMGA), a genome-scale metabolic model of Sphingomonas sp.. It holds 37 reactions and 27 genes.
The model file names no subsystems; reactions are grouped by the subsystem or pathway that their identifiers have in BiGG, VMH, KEGG or MetaCyc, so a group may be only a fragment of its pathway.

reaction | equation | compartment | EC | gene rule | PMID
rxn00364_c0: ATP:CMP phosphotransferase | ATP + CMP + H+ <-> ADP + CDP | cytosol_0 | 2.7.4.14, 2.7.4.25 | Sphingomonas_sp._MAG_02__testmultiplegenomes.RAST.CDS.1762 | -
rxn06076_c0: 2'-Deoxycytidine diphosphate:oxidized-thioredoxin 2'-oxidoreductase | CDP + trdrd -> H2O + dCDP + trdox | cytosol_0 | 1.17.4.1 | Sphingomonas_sp._MAG_02__testmultiplegenomes.RAST.CDS.223 | -
rxn01673_c0: ATP dCDP phosphotransferase | ATP + dCDP <-> ADP + dCTP | cytosol_0 | 2.7.4.6 | Sphingomonas_sp._MAG_02__testmultiplegenomes.RAST.CDS.3175 | -
rxn01672_c0: dCTP aminohydrolase | H2O + H+ + dCTP -> NH3 + dUTP | cytosol_0 | 3.5.4.13 | Sphingomonas_sp._MAG_02__testmultiplegenomes.RAST.CDS.3089 | -
rxn01678_c0: ATP dUDP phosphotransferase | ATP + dUDP <-> ADP + dUTP | cytosol_0 | 2.7.4.6 | Sphingomonas_sp._MAG_02__testmultiplegenomes.RAST.CDS.3175 | -
rxn01519_c0: dUTP nucleotidohydrolase | H2O + dUTP -> PPi + 2 H+ + dUMP | cytosol_0 | 3.6.1.19, 3.6.1.23 | Sphingomonas_sp._MAG_02__testmultiplegenomes.RAST.CDS.1696 | -
rxn01517_c0: ATP dUMP phosphotransferase | ATP + H+ + dUMP <-> ADP + dUDP | cytosol_0 | 2.7.4.4, 2.7.4.9 | Sphingomonas_sp._MAG_02__testmultiplegenomes.RAST.CDS.2630 | -
rxn01521_c0: 2 Deoxyuridine 5 monophosphate phosphohydrolase | H2O + dUMP -> Phosphate + Deoxyuridine | cytosol_0 | 3.1.3.5 | Sphingomonas_sp._MAG_02__testmultiplegenomes.RAST.CDS.3482 or Sphingomonas_sp._MAG_02__testmultiplegenomes.RAST.CDS.2786 | -
rxn01518_c0: ATP:deoxyuridine 5'-phosphotransferase | ATP + Deoxyuridine -> ADP + H+ + dUMP | cytosol_0 | 2.7.1.21 | Sphingomonas_sp._MAG_02__testmultiplegenomes.RAST.CDS.3239 | -
rxn01520_c0: 5,10-Methylenetetrahydrofolate:dUMP C-methyltransferase | 5-10-Methylenetetrahydrofolate + dUMP -> dTMP + Dihydrofolate | cytosol_0 | 2.1.1.45 | Sphingomonas_sp._MAG_02__testmultiplegenomes.RAST.CDS.2558 | -
rxn01145_c0: Thymidylate 5'-phosphohydrolase | H2O + dTMP -> Phosphate + Thymidine | cytosol_0 | 3.1.3.35, 3.1.3.5 | Sphingomonas_sp._MAG_02__testmultiplegenomes.RAST.CDS.3482 or Sphingomonas_sp._MAG_02__testmultiplegenomes.RAST.CDS.2786 | -
rxn01143_c0: ATP:thymidine 5'-phosphotransferase | ATP + Thymidine -> ADP + H+ + dTMP | cytosol_0 | 2.7.1.21 | Sphingomonas_sp._MAG_02__testmultiplegenomes.RAST.CDS.3239 | -
rxn01513_c0: ATP:dTMP phosphotransferase | ATP + H+ + dTMP <-> ADP + dTDP | cytosol_0 | 2.7.4.12, 2.7.4.13, 2.7.4.9 | Sphingomonas_sp._MAG_02__testmultiplegenomes.RAST.CDS.2630 | -
rxn01512_c0: ATP dTDP phosphotransferase | ATP + dTDP <-> ADP + TTP | cytosol_0 | 2.7.4.6 | Sphingomonas_sp._MAG_02__testmultiplegenomes.RAST.CDS.3175 | -
rxn01219_c0: ATP dCMP phosphotransferase | ATP + H+ + dCMP <-> ADP + dCDP | cytosol_0 | 2.7.4.14, 2.7.4.25 | Sphingomonas_sp._MAG_02__testmultiplegenomes.RAST.CDS.1762 | -
rxn05289_c0: NADPH oxidized thioredoxin oxidoreductase | NADPH + H+ + trdox <-> NADP + trdrd | cytosol_0 | 1.6.4.5, 1.8.1.9 | Sphingomonas_sp._MAG_02__testmultiplegenomes.RAST.CDS.1785 or Sphingomonas_sp._MAG_02__testmultiplegenomes.RAST.CDS.1894 or Sphingomonas_sp._MAG_02__testmultiplegenomes.RAST.CDS.1953 or Sphingomonas_sp._MAG_02__testmultiplegenomes.RAST.CDS.1311 | -
rxn06075_c0: 2 Deoxyuridine 5 diphosphate oxidized thioredoxin 2 oxidoreductase | UDP + trdrd -> H2O + dUDP + trdox | cytosol_0 | 1.17.4.1 | Sphingomonas_sp._MAG_02__testmultiplegenomes.RAST.CDS.223 | -
rxn00409_c0: ATP CDP phosphotransferase | ATP + CDP <-> ADP + CTP | cytosol_0 | 2.7.4.6 | Sphingomonas_sp._MAG_02__testmultiplegenomes.RAST.CDS.3175 | -
rxn00407_c0: CTP aminohydrolase | H2O + CTP + H+ -> NH3 + UTP | cytosol_0 | 3.5.4.13 | Sphingomonas_sp._MAG_02__testmultiplegenomes.RAST.CDS.3089 | -
rxn00463_c0: Uridine triphosphate pyrophosphohydrolase | H2O + UTP -> PPi + 2 H+ + UMP | cytosol_0 | 3.6.1.19, 3.6.1.8 | Sphingomonas_sp._MAG_02__testmultiplegenomes.RAST.CDS.3367 | -
rxn00708_c0: Uridine 5'-monophosphate phosphohydrolase | H2O + UMP -> Phosphate + Uridine | cytosol_0 | 3.1.3.5 | Sphingomonas_sp._MAG_02__testmultiplegenomes.RAST.CDS.3482 or Sphingomonas_sp._MAG_02__testmultiplegenomes.RAST.CDS.2786 | -
rxn00119_c0: ATP UMP phosphotransferase | ATP + H+ + UMP <-> ADP + UDP | cytosol_0 | 2.7.4.14, 2.7.4.22, 2.7.4.4 | Sphingomonas_sp._MAG_02__testmultiplegenomes.RAST.CDS.741 | -
rxn00412_c0: UTP L glutamine amido ligase ADP forming | H2O + ATP + L-Glutamine + UTP -> ADP + Phosphate + L-Glutamate + CTP + 2 H+ | cytosol_0 | 6.3.4.2 | Sphingomonas_sp._MAG_02__testmultiplegenomes.RAST.CDS.1339 | -
rxn00367_c0: CTP diphosphohydrolase diphosphate forming | H2O + CTP -> PPi + CMP + 2 H+ | cytosol_0 | 3.6.1.-, 3.6.1.65, 3.6.1.8 | Sphingomonas_sp._MAG_02__testmultiplegenomes.RAST.CDS.3367 | -
rxn00410_c0: UTP:ammonia ligase(ADP-forming) | ATP + NH3 + UTP -> ADP + Phosphate + CTP + 2 H+ | cytosol_0 | 6.3.4.2 | Sphingomonas_sp._MAG_02__testmultiplegenomes.RAST.CDS.1339 | -
rxn00117_c0: ATP UDP phosphotransferase | ATP + UDP <-> ADP + UTP | cytosol_0 | 2.7.4.6 | Sphingomonas_sp._MAG_02__testmultiplegenomes.RAST.CDS.3175 | -
rxn00107_c0: ATP 2 deoxy 5 hydroxymethylcytidine 5 diphosphate phosphotransferase | ATP + 2'-Deoxy-5-hydroxymethylcytidine-5'-diphosphate -> ADP + 2'-Deoxy-5-hydroxymethylcytidine-5'-triphosphate | cytosol_0 | 2.7.4.6 | Sphingomonas_sp._MAG_02__testmultiplegenomes.RAST.CDS.3175 | -
rxn01218_c0: 2'-Deoxycytidine 5'-monophosphate phosphohydrolase | H2O + dCMP -> Phosphate + Deoxycytidine | cytosol_0 | 3.1.3.-, 3.1.3.5 | Sphingomonas_sp._MAG_02__testmultiplegenomes.RAST.CDS.2786 or Sphingomonas_sp._MAG_02__testmultiplegenomes.RAST.CDS.3482 | -
rxn01800_c0: Deoxycytidine aminohydrolase | H2O + H+ + Deoxycytidine -> NH3 + Deoxyuridine | cytosol_0 | 3.5.4.14, 3.5.4.5 | Sphingomonas_sp._MAG_02__testmultiplegenomes.RAST.CDS.165 | -
rxn01362_c0: Orotidine 5 phosphate diphosphate phospho alpha D ribosyl transferase | PRPP + Orotate -> PPi + H+ + Orotidylic acid | cytosol_0 | 2.4.2.10 | Sphingomonas_sp._MAG_02__testmultiplegenomes.RAST.CDS.1153 | -
rxn00710_c0: orotidine 5 phosphate carboxy lyase UMP forming | H+ + Orotidylic acid -> CO2 + UMP | cytosol_0 | 4.1.1.23 | Sphingomonas_sp._MAG_02__testmultiplegenomes.RAST.CDS.2027 | -
rxn01465_c0: (S)-Dihydroorotate amidohydrolase | H2O + S-Dihydroorotate <-> H+ + N-Carbamoyl-L-aspartate | cytosol_0 | 3.5.2.3 | Sphingomonas_sp._MAG_02__testmultiplegenomes.RAST.CDS.375 or Sphingomonas_sp._MAG_02__testmultiplegenomes.RAST.CDS.398 or Sphingomonas_sp._MAG_02__testmultiplegenomes.RAST.CDS.3500 | -
rxn00363_c0: Cytidine-5'-monophosphate phosphohydrolase | H2O + CMP -> Phosphate + Cytidine | cytosol_0 | 3.1.3.5, 3.1.3.91 | Sphingomonas_sp._MAG_02__testmultiplegenomes.RAST.CDS.2786 or Sphingomonas_sp._MAG_02__testmultiplegenomes.RAST.CDS.3482 | -
rxn01368_c0: Cytidine aminohydrolase | H2O + H+ + Cytidine -> NH3 + Uridine | cytosol_0 | 3.5.4.5 | Sphingomonas_sp._MAG_02__testmultiplegenomes.RAST.CDS.165 | -
rxn00714_c0: P1 P4 bis5 uridyl tetraphosphate uridylohydrolase | H2O + UppppU -> UTP + H+ + UMP | cytosol_0 | 3.6.1.17 | Sphingomonas_sp._MAG_02__testmultiplegenomes.RAST.CDS.979 | -
rxn00414_c0: hydrogen carbonate L glutamine amido ligase ADP forming carbamate phosphorylating | H2O + 2 ATP + L-Glutamine + H2CO3 -> 2 ADP + Phosphate + L-Glutamate + 2 H+ + Carbamoylphosphate | cytosol_0 | 6.3.5.5 | Sphingomonas_sp._MAG_02__testmultiplegenomes.RAST.CDS.2888 and Sphingomonas_sp._MAG_02__testmultiplegenomes.RAST.CDS.2886 | -
rxn01018_c0: Carbamoyl-phosphate:L-aspartate carbamoyltransferase | L-Aspartate + Carbamoylphosphate -> Phosphate + H+ + N-Carbamoyl-L-aspartate | cytosol_0 | 2.1.3.2 | Sphingomonas_sp._MAG_02__testmultiplegenomes.RAST.CDS.397 | -

Genes: Sphingomonas_sp._MAG_02__testmultiplegenomes.RAST.CDS.1762, Sphingomonas_sp._MAG_02__testmultiplegenomes.RAST.CDS.3175, Sphingomonas_sp._MAG_02__testmultiplegenomes.RAST.CDS.2786, Sphingomonas_sp._MAG_02__testmultiplegenomes.RAST.CDS.3482, Sphingomonas_sp._MAG_02__testmultiplegenomes.RAST.CDS.2027, Sphingomonas_sp._MAG_02__testmultiplegenomes.RAST.CDS.1153, Sphingomonas_sp._MAG_02__testmultiplegenomes.RAST.CDS.375, Sphingomonas_sp._MAG_02__testmultiplegenomes.RAST.CDS.398, Sphingomonas_sp._MAG_02__testmultiplegenomes.RAST.CDS.3500, Sphingomonas_sp._MAG_02__testmultiplegenomes.RAST.CDS.3367, Sphingomonas_sp._MAG_02__testmultiplegenomes.RAST.CDS.3239, Sphingomonas_sp._MAG_02__testmultiplegenomes.RAST.CDS.1339, Sphingomonas_sp._MAG_02__testmultiplegenomes.RAST.CDS.397, Sphingomonas_sp._MAG_02__testmultiplegenomes.RAST.CDS.979, Sphingomonas_sp._MAG_02__testmultiplegenomes.RAST.CDS.3089, Sphingomonas_sp._MAG_02__testmultiplegenomes.RAST.CDS.2888, Sphingomonas_sp._MAG_02__testmultiplegenomes.RAST.CDS.2886, Sphingomonas_sp._MAG_02__testmultiplegenomes.RAST.CDS.2630, Sphingomonas_sp._MAG_02__testmultiplegenomes.RAST.CDS.165, Sphingomonas_sp._MAG_02__testmultiplegenomes.RAST.CDS.223, Sphingomonas_sp._MAG_02__testmultiplegenomes.RAST.CDS.741, Sphingomonas_sp._MAG_02__testmultiplegenomes.RAST.CDS.1696, Sphingomonas_sp._MAG_02__testmultiplegenomes.RAST.CDS.1785, Sphingomonas_sp._MAG_02__testmultiplegenomes.RAST.CDS.1894, Sphingomonas_sp._MAG_02__testmultiplegenomes.RAST.CDS.1953, Sphingomonas_sp._MAG_02__testmultiplegenomes.RAST.CDS.1311, Sphingomonas_sp._MAG_02__testmultiplegenomes.RAST.CDS.2558